Lactobacillus rhamnosus strain Lrh1 (Tjmoutinho/Lactobacillus): Retinol metabolism
Organism: Lacticaseibacillus rhamnosus
4 reactions and 3 genes.
The model file names no subsystems; reactions are grouped by the subsystem or pathway that their identifiers have in BiGG, VMH, KEGG or MetaCyc, so a group may be only a fragment of its pathway.

1. Palmitoyl-CoA:retinol O-acyltransferase (rxn01701_c), EC 2.3.1.76
   Palmitoyl-CoA + Retinol <=> CoA + Retinol palmitate  (cytosol)
   Genes: 47715_._149_._peg_._2715

2. Acyl-CoA:retinol O-acyltransferase (rxn06160_c), EC 2.3.1.76
   Retinol + Acyl-CoA <=> CoA + H+ + Retinyl ester  (cytosol)
   Genes: 47715_._149_._peg_._2715

3. Retinol:NAD+ oxidoreductase (rxn01530_c), EC 1.1.1.1, 1.1.1.105
   NAD + Retinol <=> NADH + H+ + Retinal  (cytosol)
   Genes: 47715_._149_._peg_._2163 or 47715_._149_._peg_._3250

4. Palmitoyl-CoA:retinol O-acyltransferase (rxn11892_c), EC 2.3.1.76
   Palmitoyl-CoA + 11-cis-Retinol <=> CoA + 11-cis-Retinyl palmitate  (cytosol)
   Genes: 47715_._149_._peg_._2715